One subsystem of 160490.10 (emmamglass/Bacterial_Pathogens_GENRE_Database), a genome-scale metabolic model of Streptococcus pyogenes M1 GAS: 12 reactions and 3 genes.
The model file names no subsystems; reactions are grouped by the subsystem or pathway that their identifiers have in BiGG, VMH, KEGG or MetaCyc, so a group may be only a fragment of its pathway.
Gene identifiers with a prefix, such as dex:HWD60_13890, appear to be sequence matches in KEGG and can belong to other species.

- Methacrylyl-CoA + H2O <-> (S)-3-Hydroxyisobutyryl-CoA in the cytosol. (S)-3-Hydroxyisobutyryl-CoA hydro-lyase (EC 4.2.1.17), encoded by dex:HWD60_13890.
- Dimethylacryloyl-CoA + H2O <-> 3-Hydroxyisovaleryl-CoA in the cytosol. Enoyl-Coa Hydratase, 3-Hydroxyisovaleryl-Coa Forming (EC 4.2.1.17), encoded by dex:HWD60_13890.
- 2-methyl-3-hydroxy-butyryl-CoA <-> Tiglyl-CoA + H2O in the cytosol. Unsaturated Acyl-Coa Hydratase (EC 4.2.1.17), encoded by dex:HWD60_13890.
- 2-Oxoglutarate + L-Valine <-> L-Glutamate + 3-Methyl-2-oxobutanoate in the cytosol. Valine Transaminase (EC 2.6.1.42, 2.6.1.6), encoded by spf:SpyM51094.
- 2-Oxoglutarate + L-Isoleucine <-> 3MOP + L-Glutamate in the cytosol. Isoleucine Transaminase (EC 2.6.1.42), encoded by spf:SpyM51094.
- 2-Oxoglutarate + L-Leucine <-> 4MOP + L-Glutamate in the cytosol. BRANCHED-CHAINAMINOTRANSFERLEU-RXN (EC 2.6.1.42, 2.6.1.6, 2.6.1.67), encoded by spf:SpyM51094.
- TPP + H+ + 4MOP <-> 3-Methyl-1-hydroxybutyl-TPP + CO2 in the cytosol. 3-methyl-2-oxobutanoate dehydrogenase, 4-Methyl-2-oxopentanoate transforming (EC 1.2.4.4), encoded by phm:PSMK_10410.
- Lipoamide + 3-Methyl-1-hydroxybutyl-TPP <-> S-(3-Methylbutanoyl)-dihydrolipoamide-E + TPP + H+ in the cytosol. rxn07433 (EC 1.2.4.4), encoded by phm:PSMK_10410.
- 2-Methyl-1-hydroxybutyl-TPP + Lipoamide <-> S-(2-Methylbutanoyl)-dihydrolipoamide-E + TPP + H+ in the cytosol. rxn07435 (EC 1.2.4.4), encoded by phm:PSMK_10410.
- TPP + H+ + 3MOP <-> CO2 + 2-Methyl-1-hydroxybutyl-TPP in the cytosol. 3-methyl-2-oxobutanoate dehydrogenase, 3-Methyl-2-oxopentanoate transforming (EC 1.2.4.4), encoded by phm:PSMK_10410.
- 2-Methyl-1-hydroxypropyl-TPP + Lipoamide <-> TPP + S-(2-Methylpropionyl)-dihydrolipoamide in the cytosol. 3-methyl-2-oxobutanoate dehydrogenase, 2-Methyl-1-hydroxypropyl-ThPP transforming (EC 1.2.4.4), encoded by phm:PSMK_10410.
- TPP + H+ + 3-Methyl-2-oxobutanoate <-> CO2 + 2-Methyl-1-hydroxypropyl-TPP in the cytosol. 3-methyl-2-oxobutanoate dehydrogenase (EC 1.2.4.4), encoded by phm:PSMK_10410.

Subsystem: Valine, leucine and isoleucine degradation